Fluorobenzoate degradation in Escherichia coli KTE135
Subsystem of AGORA2 Escherichia coli KTE135, a genome-scale metabolic model of Escherichia coli KTE135, version 2.01. It holds 3 reactions and 1 gene.

reaction | equation | compartment | EC | gene rule | PMID
3-fluorocyclohexadiene-cis,cis-1,2-diol-1-carboxylate:NAD+oxidoreductase (decarboxylating) | 3-Fluorocyclohexadiene-cis,cis-1,2-diol-1-carboxylate + Nicotinamide adenine dinucleotide -> 3-Fluorocatechol + Carbon dioxide + Nicotinamide adenine dinucleotide - reduced | cytosol | - | WP_000347652.1 | -
4-fluorocyclohexadiene-cis,cis-1,2-diol-1-carboxylate:NAD+oxidoreductase (decarboxylating) | 4-Fluorocyclohexadiene-cis,cis-1,2-diol-1-carboxylate + Nicotinamide adenine dinucleotide <-> 4-Fluorocatechol + Carbon dioxide + Nicotinamide adenine dinucleotide - reduced | cytosol | - | WP_000347652.1 | -
5-Fluorocyclohexadiene-cis,cis-1,2-diol-1-carboxylate:NAD+oxidoreductase (decarboxylating) | 5-Fluorocyclohexadiene-cis,cis-1,2-diol-1-carboxylate + Nicotinamide adenine dinucleotide <-> 4-Fluorocatechol + Carbon dioxide + Nicotinamide adenine dinucleotide - reduced | cytosol | - | WP_000347652.1 | -